One subsystem of iLF82_1304 (pascalaldo/bigg_models_data), a genome-scale metabolic model of an organism or community that the file does not name: 17 reactions and 16 genes.
The model file names no subsystems; reactions are grouped by the subsystem or pathway that their identifiers have in BiGG, VMH, KEGG or MetaCyc, so a group may be only a fragment of its pathway.

1. dihydroxy-acid dehydratase (2,3-dihydroxy-3-methylbutanoate), EC 4.2.1.9
   (R)-2,3-Dihydroxy-3-methylbutanoate → 3-Methyl-2-oxobutanoate + H2O  (cytosol)
   Genes: LF82_1104

2. 2-isopropylmalate synthase, EC 2.3.3.13
   3-Methyl-2-oxobutanoate + Acetyl-CoA + H2O → 3-Carboxy-3-hydroxy-4-methylpentanoate + Coenzyme A + H+  (cytosol)
   Genes: LF82_1178

3. 2-isopropylmalate hydratase, EC 4.2.1.33
   2-Isopropylmaleate + H2O ⇌ 3-Carboxy-3-hydroxy-4-methylpentanoate  (cytosol)
   Genes: LF82_1181 and LF82_1180

4. valine transaminase, EC 2.6.1.42, 2.6.1.6
   2-Oxoglutarate + L-Valine ⇌ 3-Methyl-2-oxobutanoate + L-Glutamate  (cytosol)
   Genes: LF82_1105

5. Valine-pyruvate aminotransferase, EC 2.6.1.66
   3-Methyl-2-oxobutanoate + L-Alanine ⇌ Pyruvate + L-Valine  (cytosol)
   Genes: LF82_0200

6. 2-aceto-2-hydroxybutanoate synthase, EC 2.2.1.6
   2-Oxobutanoate + H+ + Pyruvate → (S)-2-Aceto-2-hydroxybutanoate + CO2  (cytosol)
   Genes: (LF82_1110 and LF82_1102) or (LF82_1108 and LF82_1107)

7. ketol-acid reductoisomerase (2-Acetolactate), EC 1.1.1.86
   (S)-2-Aceto-2-hydroxybutanoate + H+ + Nicotinamide adenine dinucleotide phosphate - reduced ⇌ (R)-2,3-Dihydroxy-3-methylpentanoate + Nicotinamide adenine dinucleotide phosphate  (cytosol)
   Genes: LF82_1103

8. Dihydroxy-acid dehydratase (2,3-dihydroxy-3-methylpentanoate), EC 4.2.1.9
   (R)-2,3-Dihydroxy-3-methylpentanoate → (S)-3-Methyl-2-oxopentanoate + H2O  (cytosol)
   Genes: LF82_1104

9. isoleucine transaminase, EC 2.6.1.42
   2-Oxoglutarate + L-Isoleucine ⇌ (S)-3-Methyl-2-oxopentanoate + L-Glutamate  (cytosol)
   Genes: LF82_1105

10. leucine transaminase (irreversible), EC 2.6.1.42, 2.6.1.6, 2.6.1.67
   4-Methyl-2-oxopentanoate + L-Glutamate → 2-Oxoglutarate + L-Leucine  (cytosol)
   Genes: LF82_1105 or LF82_2339

11. acetolactate synthase, EC 2.2.1.6
   H+ + 2 Pyruvate → (S)-2-Acetolactate + CO2  (cytosol)
   Genes: (LF82_1110 and LF82_1102) or (LF82_1108 and LF82_1107)

12. ketol-acid reductoisomerase (2,3-dihydroxy-3-methylbutanoate), EC 1.1.1.383, 1.1.1.86
   (R)-2,3-Dihydroxy-3-methylbutanoate + Nicotinamide adenine dinucleotide phosphate ⇌ (S)-2-Acetolactate + H+ + Nicotinamide adenine dinucleotide phosphate - reduced  (cytosol)
   Genes: LF82_1103

13. 3-isopropylmalate dehydrogenase, EC 1.1.1.85
   3-Carboxy-2-hydroxy-4-methylpentanoate + Nicotinamide adenine dinucleotide → 3-Carboxy-4-methyl-2-oxopentanoate + H+ + Nicotinamide adenine dinucleotide - reduced  (cytosol)
   Genes: LF82_1179

14. 2-Oxo-4-methyl-3-carboxypentanoate decarboxylation, EC 1.1.1.85
   3-Carboxy-4-methyl-2-oxopentanoate + H+ → 4-Methyl-2-oxopentanoate + CO2  (cytosol)
   Genes: none (spontaneous)

15. 3-isopropylmalate dehydratase, EC 4.2.1.33
   3-Carboxy-2-hydroxy-4-methylpentanoate ⇌ 2-Isopropylmaleate + H2O  (cytosol)
   Genes: LF82_1181 and LF82_1180

16. L-threonine deaminase, EC 4.3.1.19
   L-Threonine → 2-Oxobutanoate + Ammonium  (cytosol)
   Genes: LF82_2231 or LF82_1101

17. 3-hydroxyisobutyryl-CoA hydrolase, EC 3.1.2.4
   (S)-3-Hydroxyisobutyryl-CoA + H2O → 3-Hydroxy-2-methylpropanoate + Coenzyme A + H+  (cytosol)
   Genes: LF82_709

Genes: LF82_1110, LF82_1102, LF82_1108, LF82_1107, LF82_1104, LF82_1105, LF82_1179, LF82_1181, LF82_1180, LF82_1178, LF82_1103, LF82_2339, LF82_2231, LF82_1101, LF82_0200, LF82_709

Subsystem: Valine, leucine, and isoleucine metabolism